A KEGG organism pathway
Organism: Enterobacter cloacae subsp. cloacae ATCC 13047 (Prokaryotes > Bacteria > Enterobacteria > Enterobacter) (part 2 of 10)
Derived from the reference map by orthology, which does not show that the pathway is active here.

Reaction sequence 5
9. 1-(5'-Phosphoribosyl)-5-amino-4-(N-succinocarboxamide)-imidazole <=> 1-(5'-Phosphoribosyl)-5-amino-4-imidazolecarboxamide. 1-(5'-Phosphoribosyl)-5-amino-4-(N-succinocarboxamide)-imidazole <=> Fumarate + 1-(5'-Phosphoribosyl)-5-amino-4-imidazolecarboxamide (R04559, EC 4.3.2.2). Catalysed by adenylosuccinate lyase: ECL_02503.
10. 1-(5'-Phosphoribosyl)-5-amino-4-imidazolecarboxamide <=> 1-(5'-Phosphoribosyl)-5-formamido-4-imidazolecarboxamide. 10-Formyltetrahydrofolate + 1-(5'-Phosphoribosyl)-5-amino-4-imidazolecarboxamide <=> Tetrahydrofolate + 1-(5'-Phosphoribosyl)-5-formamido-4-imidazolecarboxamide (R04560, EC 2.1.2.3). Catalysed by phosphoribosylaminoimidazolecarboxamide formyltransferase / IMP cyclohydrolase: ECL_00264.
11. 1-(5'-Phosphoribosyl)-5-formamido-4-imidazolecarboxamide <=> IMP. IMP + H2O <=> 1-(5'-Phosphoribosyl)-5-formamido-4-imidazolecarboxamide (R01127, EC 3.5.4.10). Catalysed by phosphoribosylaminoimidazolecarboxamide formyltransferase / IMP cyclohydrolase: ECL_00264.

Reaction sequence 6
1. beta-D-Glucose 6-phosphate <=> D-Glucono-1,5-lactone 6-phosphate. beta-D-Glucose 6-phosphate + NADP+ <=> D-Glucono-1,5-lactone 6-phosphate + NADPH + H+ (R02736, EC 1.1.1.363, 1.1.1.49). Catalysed by glucose-6-phosphate 1-dehydrogenase: ECL_01446. Alternatively: beta-D-Glucose 6-phosphate + NAD+ <=> D-Glucono-1,5-lactone 6-phosphate + NADH + H+ (R10907, EC 1.1.1.363). Catalysed by glucose-6-phosphate 1-dehydrogenase: ECL_01446.
2. D-Glucono-1,5-lactone 6-phosphate <=> 6-Phospho-D-gluconate. D-Glucono-1,5-lactone 6-phosphate + H2O <=> 6-Phospho-D-gluconate (R02035, EC 3.1.1.31). Catalysed by 6-phosphogluconolactonase: ECL_00650, ECL_02970.
3. 6-Phospho-D-gluconate <=> D-Ribulose 5-phosphate. 6-Phospho-D-gluconate + NADP+ <=> D-Ribulose 5-phosphate + CO2 + NADPH + H+ (R01528, EC 1.1.1.44). Catalysed by 6-phosphogluconate dehydrogenase: gnd (ECL_03352). Alternatively: 6-Phospho-D-gluconate + NAD+ <=> D-Ribulose 5-phosphate + CO2 + NADH + H+ (R10221, EC 1.1.1.343). Catalysed by 6-phosphogluconate dehydrogenase: gnd.
4. D-Ribulose 5-phosphate <=> D-Xylulose 5-phosphate (R01529, EC 5.1.3.1). Catalysed by ribulose-phosphate 3-epimerase: ECL_04748.
5. From the product of step 3: D-Ribulose 5-phosphate <=> D-Ribose 5-phosphate. D-Ribose 5-phosphate <=> D-Ribulose 5-phosphate (R01056, EC 5.3.1.6). Catalysed by ribose 5-phosphate isomerase A: ECL_04240.
6. D-Ribose 5-phosphate + D-Xylulose 5-phosphate <=> Sedoheptulose 7-phosphate + D-Glyceraldehyde 3-phosphate. Sedoheptulose 7-phosphate + D-Glyceraldehyde 3-phosphate <=> D-Ribose 5-phosphate + D-Xylulose 5-phosphate (R01641, EC 2.2.1.1). Catalysed by transketolase: ECL_03642, ECL_03643, ECL_03762, ECL_03992, ECL_03993, ECL_04248.
7. Sedoheptulose 7-phosphate + D-Glyceraldehyde 3-phosphate <=> D-Erythrose 4-phosphate + D-Fructose 6-phosphate (R08575, EC 2.2.1.2). Catalysed by transaldolase: ECL_00821, ECL_03761.
8. D-Erythrose 4-phosphate + D-Xylulose 5-phosphate <=> D-Fructose 6-phosphate + D-Glyceraldehyde 3-phosphate. D-Fructose 6-phosphate + D-Glyceraldehyde 3-phosphate <=> D-Erythrose 4-phosphate + D-Xylulose 5-phosphate (R01067, EC 2.2.1.1). Catalysed by transketolase: ECL_03642, ECL_03643, ECL_03762, ECL_03992, ECL_03993, ECL_04248.
9. D-Fructose 6-phosphate <=> alpha-D-Glucose 6-phosphate. alpha-D-Glucose 6-phosphate <=> D-Fructose 6-phosphate (R13199, EC 5.3.1.9). Catalysed by glucose-6-phosphate isomerase: ECL_00277.
10. alpha-D-Glucose 6-phosphate <=> beta-D-Glucose 6-phosphate (R02739, EC 5.1.3.15, 5.3.1.9). Catalysed by glucose-6-phosphate 1-epimerase: ECL_02471; glucose-6-phosphate isomerase: ECL_00277.

Reaction sequence 7
1. Pyruvate <=> (S)-2-Acetolactate. (S)-2-Acetolactate + CO2 <=> 2 Pyruvate (R00226, EC 2.2.1.6). Catalysed by acetolactate synthase I/II/III large subunit: ECL_00034, ECL_00874, ECL_03126, ECL_04252, ECL_05014; acetolactate synthase I/III small subunit: ECL_00035, ECL_00875; acetolactate synthase II small subunit: ECL_05013.
2. (S)-2-Acetolactate <=> 3-Hydroxy-3-methyl-2-oxobutanoic acid (R05071, EC 1.1.1.86). Catalysed by ketol-acid reductoisomerase: ECL_05008.
3. 3-Hydroxy-3-methyl-2-oxobutanoic acid => (R)-2,3-Dihydroxy-3-methylbutanoate. (R)-2,3-Dihydroxy-3-methylbutanoate + NADP+ <=> 3-Hydroxy-3-methyl-2-oxobutanoic acid + NADPH + H+ (R04440, EC 1.1.1.86). Catalysed by ketol-acid reductoisomerase: ECL_05008.
* Alternative to steps 2-3: (S)-2-Acetolactate => (R)-2,3-Dihydroxy-3-methylbutanoate. (R)-2,3-Dihydroxy-3-methylbutanoate + NADP+ <=> (S)-2-Acetolactate + NADPH + H+ (R04439, EC 1.1.1.86). Catalysed by ketol-acid reductoisomerase: ECL_05008.
4. (R)-2,3-Dihydroxy-3-methylbutanoate <=> 3-Methyl-2-oxobutanoic acid. (R)-2,3-Dihydroxy-3-methylbutanoate <=> 3-Methyl-2-oxobutanoic acid + H2O (R04441, EC 4.2.1.9). Catalysed by dihydroxy-acid dehydratase: ECL_05011.
5. 3-Methyl-2-oxobutanoic acid <=> L-Valine. L-Valine + 2-Oxoglutarate <=> 3-Methyl-2-oxobutanoic acid + L-Glutamate (R01214, EC 2.6.1.42). Catalysed by branched-chain amino acid aminotransferase: ECL_05012.
6. New starting compound: 2-Oxobutanoate <=> (S)-2-Aceto-2-hydroxybutanoate. Pyruvate + 2-Oxobutanoate <=> (S)-2-Aceto-2-hydroxybutanoate + CO2 (R08648, EC 2.2.1.6). Catalysed by acetolactate synthase I/II/III large subunit: ECL_00034, ECL_00874, ECL_03126, ECL_04252, ECL_05014; acetolactate synthase I/III small subunit: ECL_00035, ECL_00875; acetolactate synthase II small subunit: ECL_05013.
7. (S)-2-Aceto-2-hydroxybutanoate <=> (R)-3-Hydroxy-3-methyl-2-oxopentanoate (R05069, EC 1.1.1.86). Catalysed by ketol-acid reductoisomerase: ECL_05008.
8. (R)-3-Hydroxy-3-methyl-2-oxopentanoate => (R)-2,3-Dihydroxy-3-methylpentanoate. (R)-2,3-Dihydroxy-3-methylpentanoate + NADP+ <=> (R)-3-Hydroxy-3-methyl-2-oxopentanoate + NADPH + H+ (R05068, EC 1.1.1.86). Catalysed by ketol-acid reductoisomerase: ECL_05008.
9. (R)-2,3-Dihydroxy-3-methylpentanoate <=> (S)-3-Methyl-2-oxopentanoic acid. (R)-2,3-Dihydroxy-3-methylpentanoate <=> (S)-3-Methyl-2-oxopentanoic acid + H2O (R05070, EC 4.2.1.9). Catalysed by dihydroxy-acid dehydratase: ECL_05011.
10. (S)-3-Methyl-2-oxopentanoic acid <=> L-Isoleucine. L-Isoleucine + 2-Oxoglutarate <=> (S)-3-Methyl-2-oxopentanoic acid + L-Glutamate (R02199, EC 2.6.1.42). Catalysed by branched-chain amino acid aminotransferase: ECL_05012.

Reaction sequence 8 (genes listed for only part of it)
1. L-Methionine <=> S-Adenosyl-L-methionine. Orthophosphate + Diphosphate + S-Adenosyl-L-methionine <=> ATP + L-Methionine + H2O (R00177, EC 2.5.1.6). Catalysed by S-adenosylmethionine synthetase: ECL_04271.
2. S-Adenosyl-L-methionine <=> S-Adenosylmethioninamine. S-Adenosyl-L-methionine + H+ <=> S-Adenosylmethioninamine + CO2 (R00178, EC 4.1.1.50). Catalysed by S-adenosylmethionine decarboxylase: ECL_00925.
3. S-Adenosylmethioninamine <=> 5'-Methylthioadenosine. S-Adenosylmethioninamine + Putrescine <=> 5'-Methylthioadenosine + Spermidine (R01920, EC 2.5.1.16). Catalysed by spermidine synthase: ECL_00926.
4. 5'-Methylthioadenosine <=> 5-Methylthio-D-ribose. 5'-Methylthioadenosine + H2O <=> Adenine + 5-Methylthio-D-ribose (R01401, EC 3.2.2.9). Catalysed by adenosylhomocysteine nucleosidase: ECL_00963.
5. 5-Methylthio-D-ribose <=> S-Methyl-5-thio-D-ribose 1-phosphate. ATP + 5-Methylthio-D-ribose <=> ADP + S-Methyl-5-thio-D-ribose 1-phosphate (R04143, EC 2.7.1.100). Catalysed by 5-methylthioribose kinase: ECL_03091.
* Alternative to steps 4-5: 5'-Methylthioadenosine <=> S-Methyl-5-thio-D-ribose 1-phosphate. 5'-Methylthioadenosine + Orthophosphate <=> Adenine + S-Methyl-5-thio-D-ribose 1-phosphate (R01402, EC 2.4.2.28). Catalysed by purine-nucleoside/S-methyl-5'-thioadenosine phosphorylase / adenosine deaminase: ECL_03925.
6. S-Methyl-5-thio-D-ribose 1-phosphate <=> S-Methyl-5-thio-D-ribulose 1-phosphate (R04420, EC 5.3.1.23). Catalysed by methylthioribose-1-phosphate isomerase: ECL_03090.
7. S-Methyl-5-thio-D-ribulose 1-phosphate <=> 2,3-Diketo-5-methylthiopentyl-1-phosphate. S-Methyl-5-thio-D-ribulose 1-phosphate <=> 2,3-Diketo-5-methylthiopentyl-1-phosphate + H2O (R07392, EC 4.2.1.109). Catalysed by methylthioribulose-1-phosphate dehydratase: ECL_03086.
8. 2,3-Diketo-5-methylthiopentyl-1-phosphate <=> 2-Hydroxy-3-keto-5-methylthiopentenyl-1-phosphate. Reaction R07393. No gene is listed for this step.
9. 2-Hydroxy-3-keto-5-methylthiopentenyl-1-phosphate <=> 1,2-Dihydroxy-5-(methylthio)pent-1-en-3-one. Reaction R07394. No gene is listed for this step.
* Alternative to steps 8-9: 2,3-Diketo-5-methylthiopentyl-1-phosphate <=> 1,2-Dihydroxy-5-(methylthio)pent-1-en-3-one. 2,3-Diketo-5-methylthiopentyl-1-phosphate + H2O <=> 1,2-Dihydroxy-5-(methylthio)pent-1-en-3-one + Orthophosphate (R07395, EC 3.1.3.77). Catalysed by enolase-phosphatase E1: ECL_03087.
10. 1,2-Dihydroxy-5-(methylthio)pent-1-en-3-one <=> 4-Methylthio-2-oxobutanoic acid. 1,2-Dihydroxy-5-(methylthio)pent-1-en-3-one + Oxygen <=> 4-Methylthio-2-oxobutanoic acid + Formate (R07364, EC 1.13.11.54). Catalysed by 1,2-dihydroxy-3-keto-5-methylthiopentene dioxygenase: ECL_03088.
11. 4-Methylthio-2-oxobutanoic acid <=> L-Methionine. 4-Methylthio-2-oxobutanoic acid + L-Glutamate <=> L-Methionine + 2-Oxoglutarate (R07396, EC 2.6.1.57). Catalysed by aromatic-amino-acid transaminase: ECL_00312.

Reaction sequence 9
1. L-Glutamate <=> L-Glutamyl-tRNA(Glu). tRNA(Glu) + L-Glutamate + ATP <=> L-Glutamyl-tRNA(Glu) + Diphosphate + AMP (R05578, EC 6.1.1.17). Catalysed by glutamyl-tRNA synthetase: ECL_03736.
2. L-Glutamyl-tRNA(Glu) <=> (S)-4-Amino-5-oxopentanoate. L-Glutamyl-tRNA(Glu) + NADPH + H+ <=> (S)-4-Amino-5-oxopentanoate + tRNA(Glu) + NADP+ (R04109, EC 1.2.1.70). Catalysed by glutamyl-tRNA reductase: ECL_01596.
3. (S)-4-Amino-5-oxopentanoate <=> 5-Aminolevulinate. 5-Aminolevulinate <=> (S)-4-Amino-5-oxopentanoate (R02272, EC 5.4.3.8). Catalysed by glutamate-1-semialdehyde 2,1-aminomutase: ECL_00958.
4. 5-Aminolevulinate <=> Porphobilinogen. 2 5-Aminolevulinate <=> Porphobilinogen + 2 H2O (R00036, EC 4.2.1.24). Catalysed by porphobilinogen synthase: ECL_01128.
5. Porphobilinogen <=> Hydroxymethylbilane. 4 Porphobilinogen + H2O <=> Hydroxymethylbilane + 4 Ammonia (R00084, EC 2.5.1.61). Catalysed by hydroxymethylbilane synthase: ECL_04987.
6. Hydroxymethylbilane <=> Uroporphyrinogen III. Hydroxymethylbilane <=> Uroporphyrinogen III + H2O (R03165, EC 4.2.1.75). Catalysed by uroporphyrinogen-III synthase: ECL_04988.
7. Uroporphyrinogen III <=> Coproporphyrinogen III. Uroporphyrinogen III <=> Coproporphyrinogen III + 4 CO2 (R03197, EC 4.1.1.37). Catalysed by uroporphyrinogen decarboxylase: ECL_00258.
8. Coproporphyrinogen III <=> Protoporphyrinogen IX. Coproporphyrinogen III + Oxygen <=> Protoporphyrinogen IX + 2 CO2 + 2 H2O (R03220, EC 1.3.3.3). Catalysed by coproporphyrinogen III oxidase: ECL_03759. Alternatively: Coproporphyrinogen III + 2 S-Adenosyl-L-methionine <=> Protoporphyrinogen IX + 2 CO2 + 2 L-Methionine + 2 5'-Deoxyadenosine (R06895, EC 1.3.98.3). Catalysed by oxygen-independent coproporphyrinogen III oxidase: ECL_05115.
9. Protoporphyrinogen IX <=> Protoporphyrin. Protoporphyrinogen IX + 3 Quinone <=> Protoporphyrin + 3 Hydroquinone (R09489, EC 1.3.5.3). Catalysed by menaquinone-dependent protoporphyrinogen oxidase: ECL_04947.
10. Protoporphyrin <=> Heme. Protoporphyrin + Fe2+ <=> Heme + 2 H+ (R00310, EC 4.98.1.1). Catalysed by protoporphyrin/coproporphyrin ferrochelatase: ECL_01246.

Reaction sequence 10
1. 5-Phospho-alpha-D-ribose 1-diphosphate <=> 1-(5-Phospho-D-ribosyl)-ATP. 1-(5-Phospho-D-ribosyl)-ATP + Diphosphate <=> ATP + 5-Phospho-alpha-D-ribose 1-diphosphate (R01071, EC 2.4.2.17). Catalysed by ATP phosphoribosyltransferase: hisG (ECL_03339).
2. 1-(5-Phospho-D-ribosyl)-ATP <=> Phosphoribosyl-AMP. 1-(5-Phospho-D-ribosyl)-ATP + H2O <=> Phosphoribosyl-AMP + Diphosphate (R04035, EC 3.6.1.31). Catalysed by phosphoribosyl-AMP cyclohydrolase / phosphoribosyl-ATP pyrophosphohydrolase: hisE (ECL_03346).
3. Phosphoribosyl-AMP <=> 5-(5-Phospho-D-ribosylaminoformimino)-1-(5-phosphoribosyl)-imidazole-4-carboxamide. Phosphoribosyl-AMP + H2O <=> 5-(5-Phospho-D-ribosylaminoformimino)-1-(5-phosphoribosyl)-imidazole-4-carboxamide (R04037, EC 3.5.4.19). Catalysed by phosphoribosyl-AMP cyclohydrolase / phosphoribosyl-ATP pyrophosphohydrolase: hisE.
4. 5-(5-Phospho-D-ribosylaminoformimino)-1-(5-phosphoribosyl)-imidazole-4-carboxamide <=> N-(5'-Phospho-D-1'-ribulosylformimino)-5-amino-1-(5''-phospho-D-ribosyl)-4-imidazolecarboxamide (R04640, EC 5.3.1.16). Catalysed by phosphoribosylformimino-5-aminoimidazole carboxamide ribotide isomerase: ECL_03344.
5. N-(5'-Phospho-D-1'-ribulosylformimino)-5-amino-1-(5''-phospho-D-ribosyl)-4-imidazolecarboxamide <=> D-erythro-1-(Imidazol-4-yl)glycerol 3-phosphate. N-(5'-Phospho-D-1'-ribulosylformimino)-5-amino-1-(5''-phospho-D-ribosyl)-4-imidazolecarboxamide + L-Glutamine <=> D-erythro-1-(Imidazol-4-yl)glycerol 3-phosphate + 1-(5'-Phosphoribosyl)-5-amino-4-imidazolecarboxamide + L-Glutamate (R04558, EC 4.3.2.10). Catalysed by imidazole glycerol-phosphate synthase subunit HisF: hisF (ECL_03345); imidazole glycerol-phosphate synthase subunit HisH: ECL_03343.
6. D-erythro-1-(Imidazol-4-yl)glycerol 3-phosphate <=> 3-(Imidazol-4-yl)-2-oxopropyl phosphate. D-erythro-1-(Imidazol-4-yl)glycerol 3-phosphate <=> 3-(Imidazol-4-yl)-2-oxopropyl phosphate + H2O (R03457, EC 4.2.1.19). Catalysed by imidazoleglycerol-phosphate dehydratase / histidinol-phosphatase: ECL_03342.
7. 3-(Imidazol-4-yl)-2-oxopropyl phosphate <=> L-Histidinol phosphate. L-Histidinol phosphate + 2-Oxoglutarate <=> 3-(Imidazol-4-yl)-2-oxopropyl phosphate + L-Glutamate (R03243, EC 2.6.1.9). Catalysed by histidinol-phosphate aminotransferase: ECL_03341.
8. L-Histidinol phosphate <=> L-Histidinol. L-Histidinol phosphate + H2O <=> L-Histidinol + Orthophosphate (R03013, EC 3.1.3.15). Catalysed by imidazoleglycerol-phosphate dehydratase / histidinol-phosphatase: ECL_03342.
9. L-Histidinol <=> L-Histidinal. L-Histidinol + NAD+ <=> L-Histidinal + NADH + H+ (R03012, EC 1.1.1.23). Catalysed by histidinol dehydrogenase: ECL_03340.
10. L-Histidinal <=> L-Histidine. L-Histidinal + H2O + NAD+ <=> L-Histidine + NADH + H+ (R01163, EC 1.1.1.23). Catalysed by histidinol dehydrogenase: ECL_03340.

Reaction sequence 11
1. UDP-N-acetyl-alpha-D-glucosamine <=> UDP-3-O-(3-hydroxytetradecanoyl)-N-acetylglucosamine. (3R)-3-Hydroxytetradecanoyl-[acyl-carrier protein] + UDP-N-acetyl-alpha-D-glucosamine <=> Acyl-carrier protein + UDP-3-O-(3-hydroxytetradecanoyl)-N-acetylglucosamine (R04567, EC 2.3.1.129). Catalysed by UDP-N-acetylglucosamine acyltransferase: ECL_00984.
2. UDP-3-O-(3-hydroxytetradecanoyl)-N-acetylglucosamine <=> UDP-3-O-(3-hydroxytetradecanoyl)-D-glucosamine. UDP-3-O-(3-hydroxytetradecanoyl)-N-acetylglucosamine + H2O <=> UDP-3-O-(3-hydroxytetradecanoyl)-D-glucosamine + Acetate (R04587, EC 3.5.1.108). Catalysed by UDP-3-O-[3-hydroxymyristoyl] N-acetylglucosamine deacetylase: ECL_00893.
3. UDP-3-O-(3-hydroxytetradecanoyl)-D-glucosamine <=> UDP-2,3-bis(3-hydroxytetradecanoyl)glucosamine. UDP-3-O-(3-hydroxytetradecanoyl)-D-glucosamine + (3R)-3-Hydroxytetradecanoyl-[acyl-carrier protein] <=> UDP-2,3-bis(3-hydroxytetradecanoyl)glucosamine + Acyl-carrier protein (R04550, EC 2.3.1.191). Catalysed by UDP-3-O-[3-hydroxymyristoyl] glucosamine N-acyltransferase: ECL_00982.
4. UDP-2,3-bis(3-hydroxytetradecanoyl)glucosamine <=> Lipid X. UDP-2,3-bis(3-hydroxytetradecanoyl)glucosamine + H2O <=> UMP + Lipid X (R04549, EC 3.6.1.54). Catalysed by UDP-2,3-diacylglucosamine hydrolase: ECL_01270.
5. UDP-2,3-bis(3-hydroxytetradecanoyl)glucosamine + Lipid X <=> Lipid A disaccharide. UDP-2,3-bis(3-hydroxytetradecanoyl)glucosamine + Lipid X <=> UDP + Lipid A disaccharide (R04606, EC 2.4.1.182). Catalysed by lipid-A-disaccharide synthase: ECL_00985.
6. Lipid A disaccharide <=> 2,3,2'3'-Tetrakis(3-hydroxytetradecanoyl)-D-glucosaminyl-1,6-beta-D-glucosamine 1,4'-bisphosphate. ATP + Lipid A disaccharide <=> ADP + 2,3,2'3'-Tetrakis(3-hydroxytetradecanoyl)-D-glucosaminyl-1,6-beta-D-glucosamine 1,4'-bisphosphate (R04657, EC 2.7.1.130). Catalysed by tetraacyldisaccharide 4'-kinase: ECL_02739.
7. 2,3,2'3'-Tetrakis(3-hydroxytetradecanoyl)-D-glucosaminyl-1,6-beta-D-glucosamine 1,4'-bisphosphate <=> 3-Deoxy-D-manno-octulosonyl-lipid IV(A). 2,3,2'3'-Tetrakis(3-hydroxytetradecanoyl)-D-glucosaminyl-1,6-beta-D-glucosamine 1,4'-bisphosphate + CMP-3-deoxy-D-manno-octulosonate <=> 3-Deoxy-D-manno-octulosonyl-lipid IV(A) + CMP (R04658, EC 2.4.99.12). Catalysed by 3-deoxy-D-manno-octulosonic-acid transferase: ECL_00129.
8. 3-Deoxy-D-manno-octulosonyl-lipid IV(A) <=> KDO2-lipid IVA. 3-Deoxy-D-manno-octulosonyl-lipid IV(A) + CMP-3-deoxy-D-manno-octulosonate <=> KDO2-lipid IVA + CMP (R05074, EC 2.4.99.13). Catalysed by 3-deoxy-D-manno-octulosonic-acid transferase: ECL_00129.
9. KDO2-lipid IVA <=> Lauroyl-KDO2-lipid IV(A). Dodecanoyl-[acyl-carrier protein] + KDO2-lipid IVA <=> Lauroyl-KDO2-lipid IV(A) + Acyl-carrier protein (R05146, EC 2.3.1.241). Catalysed by Kdo2-lipid IVA lauroyltransferase/acyltransferase: ECL_01881, ECL_02585.
10. Lauroyl-KDO2-lipid IV(A) <=> KDO2-lipid A. Tetradecanoyl-[acp] + Lauroyl-KDO2-lipid IV(A) <=> KDO2-lipid A + Acyl-carrier protein (R05075, EC 2.3.1.243). Catalysed by lauroyl-Kdo2-lipid IVA myristoyltransferase: ECL_01443.

Reaction sequence 12
1. alpha-D-Glucose <=> alpha-D-Glucose 6-phosphate. ATP + alpha-D-Glucose <=> ADP + alpha-D-Glucose 6-phosphate (R01786, EC 2.7.1.2). Catalysed by glucokinase: ECL_03726.
2. alpha-D-Glucose 6-phosphate <=> D-Fructose 6-phosphate. Reaction R13199 (ECL_00277), as in step 9 of reaction sequence 6.
3. D-Fructose 6-phosphate <=> D-Fructose 1,6-bisphosphate. ATP + D-Fructose 6-phosphate <=> ADP + D-Fructose 1,6-bisphosphate (R00756, EC 2.7.1.11). Catalysed by 6-phosphofructokinase 1: ECL_05061; 6-phosphofructokinase 2: ECL_02424.
4. D-Fructose 1,6-bisphosphate <=> Glycerone phosphate + D-Glyceraldehyde 3-phosphate (R01068, EC 4.1.2.13). Catalysed by fructose-bisphosphate aldolase, class II: ECL_00340, ECL_04245; fructose-bisphosphate aldolase, class I: ECL_03410.
5. Glycerone phosphate <=> D-Glyceraldehyde 3-phosphate. D-Glyceraldehyde 3-phosphate <=> Glycerone phosphate (R01015, EC 5.3.1.1). Catalysed by triosephosphate isomerase (TIM): ECL_05057.
6. D-Glyceraldehyde 3-phosphate <=> 3-Phospho-D-glyceroyl phosphate. D-Glyceraldehyde 3-phosphate + Orthophosphate + NAD+ <=> 3-Phospho-D-glyceroyl phosphate + NADH + H+ (R01061, EC 1.2.1.12). Catalysed by glyceraldehyde 3-phosphate dehydrogenase (phosphorylating): ECL_01526, ECL_02081, ECL_02470.
7. 3-Phospho-D-glyceroyl phosphate <=> 3-Phospho-D-glycerate. ATP + 3-Phospho-D-glycerate <=> ADP + 3-Phospho-D-glyceroyl phosphate (R01512, EC 2.7.2.3). Catalysed by phosphoglycerate kinase: ECL_04246.
8. 3-Phospho-D-glycerate <=> 2-Phospho-D-glycerate. 2-Phospho-D-glycerate <=> 3-Phospho-D-glycerate (R01518, EC 5.4.2.11, 5.4.2.12). Catalysed by 2,3-bisphosphoglycerate-dependent phosphoglycerate mutase: ECL_00501, ECL_02982; 2,3-bisphosphoglycerate-independent phosphoglycerate mutase: ECL_00152; 2,3-bisphosphoglycerate-dependent phosphoglycerate mutase: ECL_00808.
9. 2-Phospho-D-glycerate <=> Phosphoenolpyruvate. 2-Phospho-D-glycerate <=> Phosphoenolpyruvate + H2O (R00658, EC 4.2.1.11). Catalysed by enolase 1/2/3: ECL_00493, ECL_04113.
10. Phosphoenolpyruvate <=> Pyruvate. ATP + Pyruvate <=> ADP + Phosphoenolpyruvate (R00200, EC 2.7.1.40). Catalysed by pyruvate kinase: ECL_01444, ECL_02362.

Reaction sequence 13
1. L-Aspartate <=> 4-Phospho-L-aspartate. ATP + L-Aspartate <=> ADP + 4-Phospho-L-aspartate (R00480, EC 2.7.2.4). Catalysed by aspartate kinase: ECL_00276; bifunctional aspartokinase / homoserine dehydrogenase 1: ECL_00814; bifunctional aspartokinase / homoserine dehydrogenase 2: ECL_05038.
2. 4-Phospho-L-aspartate <=> L-Aspartate 4-semialdehyde. L-Aspartate 4-semialdehyde + Orthophosphate + NADP+ <=> 4-Phospho-L-aspartate + NADPH + H+ (R02291, EC 1.2.1.11). Catalysed by aspartate-semialdehyde dehydrogenase: ECL_02168, ECL_04795.
3. L-Aspartate 4-semialdehyde <=> (2S,4S)-4-Hydroxy-2,3,4,5-tetrahydrodipicolinate. L-Aspartate 4-semialdehyde + Pyruvate <=> (2S,4S)-4-Hydroxy-2,3,4,5-tetrahydrodipicolinate + H2O (R10147, EC 4.3.3.7). Catalysed by 4-hydroxy-tetrahydrodipicolinate synthase: ECL_01999, ECL_03776, ECL_04461.
4. (2S,4S)-4-Hydroxy-2,3,4,5-tetrahydrodipicolinate <=> 2,3,4,5-Tetrahydrodipicolinate. 2,3,4,5-Tetrahydrodipicolinate + NAD+ + H2O <=> (2S,4S)-4-Hydroxy-2,3,4,5-tetrahydrodipicolinate + NADH + H+ (R04198, EC 1.17.1.8). Catalysed by 4-hydroxy-tetrahydrodipicolinate reductase: ECL_00838. Alternatively: 2,3,4,5-Tetrahydrodipicolinate + NADP+ + H2O <=> (2S,4S)-4-Hydroxy-2,3,4,5-tetrahydrodipicolinate + NADPH + H+ (R04199, EC 1.17.1.8). Catalysed by 4-hydroxy-tetrahydrodipicolinate reductase: ECL_00838.
5. 2,3,4,5-Tetrahydrodipicolinate <=> N-Succinyl-2-L-amino-6-oxoheptanedioate. Succinyl-CoA + 2,3,4,5-Tetrahydrodipicolinate + H2O <=> CoA + N-Succinyl-2-L-amino-6-oxoheptanedioate (R04365, EC 2.3.1.117). Catalysed by 2,3,4,5-tetrahydropyridine-2,6-dicarboxylate N-succinyltransferase: ECL_00968.
6. N-Succinyl-2-L-amino-6-oxoheptanedioate <=> N-Succinyl-LL-2,6-diaminoheptanedioate. N-Succinyl-LL-2,6-diaminoheptanedioate + 2-Oxoglutarate <=> N-Succinyl-2-L-amino-6-oxoheptanedioate + L-Glutamate (R04475, EC 2.6.1.17). Catalysed by acetylornithine/N-succinyldiaminopimelate aminotransferase: ECL_04736.
7. N-Succinyl-LL-2,6-diaminoheptanedioate <=> LL-2,6-Diaminoheptanedioate. N-Succinyl-LL-2,6-diaminoheptanedioate + H2O <=> Succinate + LL-2,6-Diaminoheptanedioate (R02734, EC 3.5.1.18). Catalysed by succinyl-diaminopimelate desuccinylase: ECL_03769.
8. LL-2,6-Diaminoheptanedioate <=> meso-2,6-Diaminoheptanedioate (R02735, EC 5.1.1.7). Catalysed by diaminopimelate epimerase: ECL_04982.
9. meso-2,6-Diaminoheptanedioate <=> L-Lysine. meso-2,6-Diaminoheptanedioate <=> L-Lysine + CO2 (R00451, EC 4.1.1.20). Catalysed by diaminopimelate decarboxylase: ECL_04165.

Reaction sequence 14 (genes listed for only part of it)
1. L-Aspartate <=> 4-Phospho-L-aspartate. Reaction R00480 (ECL_00276, ECL_00814, ECL_05038), as in step 1 of reaction sequence 13.
2. 4-Phospho-L-aspartate <=> L-Aspartate 4-semialdehyde. Reaction R02291 (ECL_02168, ECL_04795), as in step 2 of reaction sequence 13.
3. L-Aspartate 4-semialdehyde <=> L-Homoserine. L-Homoserine + NAD+ <=> L-Aspartate 4-semialdehyde + NADH + H+ (R01773, EC 1.1.1.3). Catalysed by bifunctional aspartokinase / homoserine dehydrogenase 1: ECL_00814; bifunctional aspartokinase / homoserine dehydrogenase 2: ECL_05038. Alternatively: L-Homoserine + NADP+ <=> L-Aspartate 4-semialdehyde + NADPH + H+ (R01775, EC 1.1.1.3). Catalysed by bifunctional aspartokinase / homoserine dehydrogenase 1: ECL_00814; bifunctional aspartokinase / homoserine dehydrogenase 2: ECL_05038.
4. L-Homoserine <=> O-Succinyl-L-homoserine. Succinyl-CoA + L-Homoserine <=> CoA + O-Succinyl-L-homoserine (R01777, EC 2.3.1.46). Catalysed by homoserine O-succinyltransferase/O-acetyltransferase: ECL_00265.
5. O-Succinyl-L-homoserine <=> L-Cystathionine. O-Succinyl-L-homoserine + L-Cysteine <=> L-Cystathionine + Succinate (R03260, EC 2.5.1.48). Catalysed by cystathionine gamma-synthase: ECL_05039.
6. From the product of step 3: L-Homoserine <=> O-Phospho-L-homoserine. ATP + L-Homoserine <=> ADP + O-Phospho-L-homoserine (R01771, EC 2.7.1.39). Catalysed by homoserine kinase: ECL_00815.
7. O-Phospho-L-homoserine <=> L-Cystathionine. Reaction R13363. No gene is listed for this step.
8. L-Cystathionine <=> L-Homocysteine. L-Cystathionine + H2O <=> L-Homocysteine + Ammonia + Pyruvate (R01286, EC 4.4.1.13). Catalysed by cysteine-S-conjugate beta-lyase: ECL_04330; cysteine-S-conjugate beta-lyase: ECL_02299.
9. L-Homocysteine <=> L-Methionine. 5-Methyltetrahydrofolate + L-Homocysteine <=> Tetrahydrofolate + L-Methionine (R00946, EC 2.1.1.13). Catalysed by 5-methyltetrahydrofolate--homocysteine methyltransferase: ECL_00270. Alternatively: 5-Methyltetrahydropteroyltri-L-glutamate + L-Homocysteine <=> Tetrahydropteroyltri-L-glutamate + L-Methionine (R04405, EC 2.1.1.14). Catalysed by 5-methyltetrahydropteroyltriglutamate--homocysteine methyltransferase: ECL_02095, ECL_04966.

Reaction sequence 15
1. Malonyl-[acyl-carrier protein] <=> Malonyl-[acp] methyl ester. S-Adenosyl-L-methionine + Malonyl-[acyl-carrier protein] <=> S-Adenosyl-L-homocysteine + Malonyl-[acp] methyl ester (R09543, EC 2.1.1.197). Catalysed by malonyl-CoA O-methyltransferase: bioC (ECL_02959).
2. Malonyl-[acp] methyl ester <=> 3-Ketoglutaryl-[acp] methyl ester. Malonyl-[acp] methyl ester + Malonyl-[acyl-carrier protein] <=> 3-Ketoglutaryl-[acp] methyl ester + CO2 + Acyl-carrier protein (R10115, EC 2.3.1.179, 2.3.1.41). Catalysed by 3-oxoacyl-[acyl-carrier-protein] synthase I: ECL_03672, ECL_04852; 3-oxoacyl-[acyl-carrier-protein] synthase II: ECL_00383, ECL_02541, ECL_04855.
3. 3-Ketoglutaryl-[acp] methyl ester <=> 3-Hydroxyglutaryl-[acp] methyl ester. 3-Ketoglutaryl-[acp] methyl ester + NADPH + H+ <=> 3-Hydroxyglutaryl-[acp] methyl ester + NADP+ (R10116, EC 1.1.1.100). Catalysed by 3-oxoacyl-[acyl-carrier protein] reductase: ECL_00386, ECL_02543, ECL_03098, ECL_03797, ECL_04854.
4. 3-Hydroxyglutaryl-[acp] methyl ester <=> Enoylglutaryl-[acp] methyl ester. 3-Hydroxyglutaryl-[acp] methyl ester <=> Enoylglutaryl-[acp] methyl ester + H2O (R10117, EC 4.2.1.59). Catalysed by 3-hydroxyacyl-[acyl-carrier-protein] dehydratase: ECL_00983.
5. Enoylglutaryl-[acp] methyl ester <=> Glutaryl-[acp] methyl ester. Enoylglutaryl-[acp] methyl ester + NADPH + H+ <=> Glutaryl-[acp] methyl ester + NADP+ (R10118, EC 1.3.1.10). Catalysed by enoyl-[acyl-carrier protein] reductase I: ECL_01757.
6. Glutaryl-[acp] methyl ester <=> 3-Ketopimeloyl-[acp] methyl ester. Glutaryl-[acp] methyl ester + Malonyl-[acyl-carrier protein] <=> 3-Ketopimeloyl-[acp] methyl ester + CO2 + Acyl-carrier protein (R10119, EC 2.3.1.179, 2.3.1.41). Catalysed by 3-oxoacyl-[acyl-carrier-protein] synthase I: ECL_03672, ECL_04852; 3-oxoacyl-[acyl-carrier-protein] synthase II: ECL_00383, ECL_02541, ECL_04855.
7. 3-Ketopimeloyl-[acp] methyl ester <=> 3-Hydroxypimeloyl-[acp] methyl ester. 3-Ketopimeloyl-[acp] methyl ester + NADPH + H+ <=> 3-Hydroxypimeloyl-[acp] methyl ester + NADP+ (R10120, EC 1.1.1.100). Catalysed by 3-oxoacyl-[acyl-carrier protein] reductase: ECL_00386, ECL_02543, ECL_03098, ECL_03797, ECL_04854.
8. 3-Hydroxypimeloyl-[acp] methyl ester <=> Enoylpimeloyl-[acp] methyl ester. 3-Hydroxypimeloyl-[acp] methyl ester <=> Enoylpimeloyl-[acp] methyl ester + H2O (R10121, EC 4.2.1.59). Catalysed by 3-hydroxyacyl-[acyl-carrier-protein] dehydratase: ECL_00983.
9. Enoylpimeloyl-[acp] methyl ester <=> Pimeloyl-[acyl-carrier protein] methyl ester. Enoylpimeloyl-[acp] methyl ester + NADPH + H+ <=> Pimeloyl-[acyl-carrier protein] methyl ester + NADP+ (R10122, EC 1.3.1.10). Catalysed by enoyl-[acyl-carrier protein] reductase I: ECL_01757.
10. Pimeloyl-[acyl-carrier protein] methyl ester <=> Pimeloyl-[acyl-carrier protein]. Pimeloyl-[acyl-carrier protein] methyl ester + H2O <=> Pimeloyl-[acyl-carrier protein] + Methanol (R09725, EC 3.1.1.85). Catalysed by pimeloyl-[acyl-carrier protein] methyl ester esterase: ECL_04776.

Reaction sequence 16
1. GTP <=> 2,5-Diamino-6-(5-phospho-D-ribosylamino)pyrimidin-4(3H)-one. GTP + 4 H2O <=> Formate + 2,5-Diamino-6-(5-phospho-D-ribosylamino)pyrimidin-4(3H)-one + 2 Orthophosphate (R00425, EC 3.5.4.25). Catalysed by GTP cyclohydrolase II: ECL_01744.
2. 2,5-Diamino-6-(5-phospho-D-ribosylamino)pyrimidin-4(3H)-one <=> 5-Amino-6-(5'-phosphoribosylamino)uracil. 2,5-Diamino-6-(5-phospho-D-ribosylamino)pyrimidin-4(3H)-one + H2O <=> 5-Amino-6-(5'-phosphoribosylamino)uracil + Ammonia (R03459, EC 3.5.4.26). Catalysed by diaminohydroxyphosphoribosylaminopyrimidine deaminase / 5-amino-6-(5-phosphoribosylamino)uracil reductase: ECL_01172.

This pathway is Metabolic pathways - Enterobacter cloacae subsp. cloacae ATCC 13047.
KEGG pathway enc01100
